A KEGG organism pathway
Organism: Escherichia coli clone D i2 (Prokaryotes > Bacteria > Enterobacteria > Escherichia)
Projected from a reference pathway through KEGG orthologs, so not all of it need apply to this organism.

Reaction sequence 1
1) D-Erythrose 4-phosphate <=> 4-Phospho-D-erythronate. D-Erythrose 4-phosphate + NAD+ + H2O <=> 4-Phospho-D-erythronate + NADH + H+ (R01825, EC 1.2.1.72). Catalysed by D-erythrose 4-phosphate dehydrogenase: epd (i02_3226).
2) 4-Phospho-D-erythronate <=> 2-Oxo-3-hydroxy-4-phosphobutanoate. 4-Phospho-D-erythronate + NAD+ <=> 2-Oxo-3-hydroxy-4-phosphobutanoate + NADH + H+ (R04210, EC 1.1.1.290). Catalysed by erythronate-4-phosphate dehydrogenase: pdxB (i02_2663).
3) 2-Oxo-3-hydroxy-4-phosphobutanoate <=> O-Phospho-4-hydroxy-L-threonine. O-Phospho-4-hydroxy-L-threonine + 2-Oxoglutarate <=> 2-Oxo-3-hydroxy-4-phosphobutanoate + L-Glutamate (R05085, EC 2.6.1.52). Catalysed by phosphoserine aminotransferase: serC (i02_0957).
4) O-Phospho-4-hydroxy-L-threonine => 2-Amino-3-oxo-4-phosphonooxybutyrate. O-Phospho-4-hydroxy-L-threonine + NAD+ <=> 2-Amino-3-oxo-4-phosphonooxybutyrate + NADH + H+ (R05681, EC 1.1.1.262). Catalysed by 4-hydroxythreonine-4-phosphate dehydrogenase: pdxA (i02_0056).
5) 2-Amino-3-oxo-4-phosphonooxybutyrate => 3-Amino-2-oxopropyl phosphate. 2-Amino-3-oxo-4-phosphonooxybutyrate <=> 3-Amino-2-oxopropyl phosphate + CO2 (R07406, EC 1.1.1.262). Catalysed by 4-hydroxythreonine-4-phosphate dehydrogenase: pdxA.
6) 3-Amino-2-oxopropyl phosphate => Pyridoxine phosphate. 3-Amino-2-oxopropyl phosphate + 1-Deoxy-D-xylulose 5-phosphate <=> Pyridoxine phosphate + Orthophosphate + 2 H2O (R05838, EC 2.6.99.2). Catalysed by pyridoxine 5-phosphate synthase: pdxJ (i02_2883).
7) Pyridoxine phosphate => Pyridoxal phosphate. Pyridoxine phosphate + Oxygen <=> Hydrogen peroxide + Pyridoxal phosphate (R00278, EC 1.4.3.5). Catalysed by pyridoxamine 5'-phosphate oxidase: pdxH (i02_1852).

Further reactions
  O-Phospho-4-hydroxy-L-threonine => 4-Hydroxy-L-threonine. O-Phospho-4-hydroxy-L-threonine + H2O <=> 4-Hydroxy-L-threonine + Orthophosphate (R05086, EC 4.2.3.1). Catalysed by threonine synthase: thrC (i02_0003).
  Pyridoxine <=> Pyridoxal. Pyridoxine + NADP+ <=> Pyridoxal + NADPH + H+ (R01708, EC 1.1.1.65). Catalysed by pyridoxine 4-dehydrogenase: ydbC (i02_1657).
  Pyridoxal => Pyridoxal phosphate. ATP + Pyridoxal <=> ADP + Pyridoxal phosphate (R00174, EC 2.7.1.35). Catalysed by pyridoxine kinase: pdxY (i02_1850), pdxK (i02_2751).
  Pyridoxal phosphate => Pyridoxal. Pyridoxal phosphate + H2O <=> Pyridoxal + Orthophosphate (R00173, EC 3.1.3.74). Catalysed by pyridoxal phosphatase: ybhA (i02_0810); sugar-phosphatase / pyridoxal phosphatase: i02_4342.
  Pyridoxine <=> Pyridoxal. Pyridoxine + Oxygen <=> Pyridoxal + Hydrogen peroxide (R01711, EC 1.4.3.5). Catalysed by pyridoxamine 5'-phosphate oxidase: pdxH.
  Pyridoxine => Pyridoxine phosphate. ATP + Pyridoxine <=> ADP + Pyridoxine phosphate (R01909, EC 2.7.1.35). Catalysed by pyridoxine kinase: pdxY, pdxK.
  Pyridoxine phosphate => Pyridoxine. Pyridoxine + Orthophosphate <=> Pyridoxine phosphate + H2O (R01911, EC 3.1.3.74). Catalysed by sugar-phosphatase / pyridoxal phosphatase: i02_4342.
  Pyridoxamine phosphate => Pyridoxal phosphate. Pyridoxamine phosphate + H2O + Oxygen <=> Pyridoxal phosphate + Ammonia + Hydrogen peroxide (R00277, EC 1.4.3.5). Catalysed by pyridoxamine 5'-phosphate oxidase: pdxH.
  Pyridoxamine <=> Pyridoxal. Pyridoxamine + H2O + Oxygen <=> Pyridoxal + Ammonia + Hydrogen peroxide (R01710, EC 1.4.3.5). Catalysed by pyridoxamine 5'-phosphate oxidase: pdxH.
  Pyridoxamine => Pyridoxamine phosphate. ATP + Pyridoxamine <=> ADP + Pyridoxamine phosphate (R02493, EC 2.7.1.35). Catalysed by pyridoxine kinase: pdxY, pdxK.

This pathway is Vitamin B6 metabolism - Escherichia coli clone D i2.
KEGG pathway eld00750
Class: Metabolism > Metabolism of cofactors and vitamins

Modules complete in this genome
  Pyridoxal phosphate biosynthesis, erythrose-4P => pyridoxal-P (M00124)
